Propanoate metabolism in Lactiplantibacillus plantarum
Subsystem of Lactobacillus plantarum strain CRL 1506 (Tjmoutinho/Lactobacillus), a genome-scale metabolic model of Lactiplantibacillus plantarum. It holds 7 reactions and 13 genes.
The model file names no subsystems; reactions are grouped by the subsystem or pathway that their identifiers have in BiGG, VMH, KEGG or MetaCyc, so a group may be only a fragment of its pathway.

- Pyruvate + D-methylmalonyl-CoA ⇌ Oxaloacetate + Propionyl-CoA in the cytosol. (S)-2-Methyl-3-oxopropanoyl-CoA:pyruvate carboxyltransferase (EC 2.1.3.1), encoded by 1590_._167_._peg_._2531.
- Pyruvate + Malonyl-CoA ⇌ Acetyl-CoA + Oxaloacetate in the cytosol. Malonyl-CoA:pyruvate carboxytransferase (EC 2.1.3.1), encoded by 1590_._167_._peg_._2531.
- CoA + 2-Oxobutyrate ⇌ Formate + Propionyl-CoA in the cytosol. propanoyl-CoA:formate C-propanoyltransferase (EC 2.3.1.-, 2.3.1.54), encoded by 1590_._167_._peg_._160 or 1590_._167_._peg_._2447.
- Phosphate + Propionyl-CoA ⇌ CoA + Propionyl phosphate in the cytosol. propanoyl-CoA:phosphate propanoyltransferase (EC 2.3.1.-, 2.3.1.222, 2.3.1.8), encoded by 1590_._167_._peg_._1318.
- ATP + Propionate ⇌ ADP + Propionyl phosphate in the cytosol. ATP:propanoate phosphotransferase (EC 2.7.2.1, 2.7.2.15), encoded by 1590_._167_._peg_._1500 or 1590_._167_._peg_._1823 or 1590_._167_._peg_._992.
- NADP + CoA + 3-Oxopropanoate ⇌ NADPH + H+ + Malonyl-CoA in the cytosol. 3-oxopropanoate:NADP+ oxidoreductase (CoA-malonylating) (EC 1.2.1.-, 1.2.1.18, 1.2.1.75), encoded by 1590_._167_._peg_._2643.
- NAD + 2-Hydroxybutyrate ⇌ NADH + H+ + 2-Oxobutyrate in the cytosol. 2-Hydroxybutyrate:NAD+ oxidoreductase (EC 1.1.1.27), encoded by 1590_._167_._peg_._105 or 1590_._167_._peg_._1451 or 1590_._167_._peg_._2913 or 1590_._167_._peg_._3128 or 1590_._167_._peg_._395.

Genes: 1590_._167_._peg_._2531, 1590_._167_._peg_._160, 1590_._167_._peg_._2447, 1590_._167_._peg_._2643, 1590_._167_._peg_._1318, 1590_._167_._peg_._1500, 1590_._167_._peg_._1823, 1590_._167_._peg_._992, 1590_._167_._peg_._105, 1590_._167_._peg_._1451, 1590_._167_._peg_._2913, 1590_._167_._peg_._3128, 1590_._167_._peg_._395